One subsystem of AUG15_reduced_model_CF_ZeLa_P6_Bio144 (LewisLabUCSD/iCHO3K), a genome-scale metabolic model of an organism or community that the file does not name: 23 reactions and 39 genes.

- H+ + NADH + 3,4-dihydroxymandelaldehyde ⇌ NAD+ + 3,4-dihydroxyphenylethyleneglycol in the cytosol. 3,4-Dihydroxyphenylethyleneglycol:NAD+ oxidoreductase (EC 1.1.1.1), encoded by LOC100760081 or LOC100767633 or Adh5 or LOC100759594 or LOC100767061 or Adh7.
- h2o + NADP+ + 3,4-dihydroxymandelaldehyde ⇌ 2 H+ + NADPH + 3,4-dihydroxymandelate in the cytosol. 3,4-Dihydroxymandelaldehyde:NADP+ oxidoreductase (EC 1.2.1.5), encoded by Aldh3b2 or LOC100755596 or LOC100756470 or LOC100757371.
- h2o + 5-s-glutathionyl-l-dopa ⇌ l-glutamate(1-) + 5-s-cysteinylglycine dopa in the extracellular space. Gamma-Glutamyltransferase, encoded by Ggt5.
- h2o + o2 + methylamine → ammonium + hydrogen peroxide + formaldehyde in the cytosol. Methylamine oxidase (EC 1.4.3.21, 1.4.3.6), encoded by Aoc3 or LOC100763954 or Aoc2 or LOC100771382.
- NAD+ + reduced glutathione + formaldehyde ⇌ H+ + NADH + s-formylglutathione in the cytosol. formaldehyde dehydrogenase (EC 1.1.1.284, 1.2.1.1), encoded by Adh5.
- h2o + s-formylglutathione → H+ + reduced glutathione + formate in the cytosol. S-Formylglutathione hydralase, encoded by Esd.
- reduced glutathione + l-dopaquinone ⇌ 5-s-glutathionyl-l-dopa in the cytosol. RE1916, encoded by LOC100750644.
- reduced glutathione + dopamine o-quinone ⇌ 5-s-glutathionyl-dopamine in the cytosol. RE2296, encoded by LOC100750644.
- o2 + l-tyrosine + tetrahydrobiopterin → 3,4-dihydroxy-l-phenylalanine; L-Dopa + tetrahydrobiopterin-4a-carbinolamine in the cytosol. tyrosine 3-monooxygenase, encoded by Th.
- H+ + 3,4-dihydroxy-l-phenylalanine; L-Dopa → co2 + dopaminium(1+) in the cytosol. 3-Hydroxy-L-tyrosine carboxy-lyase (EC 4.1.1.28), encoded by Ddc.
- H+ + o2 + dopaminium(1+) + l-ascorbate → h2o + norepinephrine + dehydroascorbate in the cytosol. dopamine beta-monooxygenase (EC 1.14.17.1), encoded by Moxd1 or Dbh.
- s-adenosyl-l-methionine + norepinephrine → H+ + s-adenosyl-l-homocysteine + adrenaline in the cytosol. noradrenaline N-methyltransferase (EC 2.1.1.28), encoded by Pnmt.
- s-adenosyl-l-methionine + adrenaline → H+ + s-adenosyl-l-homocysteine + metanephrine in the cytosol. S-Adenosyl-L-methionine:catechol O-methyltransferase (EC 2.1.1.6), encoded by Comtd1.
- s-adenosyl-l-methionine + norepinephrine → H+ + s-adenosyl-l-homocysteine + l-normetanephrine in the cytosol. S-Adenosyl-L-methionine:catechol O-methyltransferase (EC 2.1.1.6), encoded by Comt or Comtd1.
- h2o + o2 + l-normetanephrine → ammonium + hydrogen peroxide + 3-methoxy-4-hydroxyphenylglycolaldehyde in the cytosol. monoamine oxidase (L-Normetanephrine) (EC 1.4.3.4), encoded by LOC100760815 or Maob.
- h2o + NAD+ + 3-methoxy-4-hydroxyphenylglycolaldehyde → 2 H+ + NADH + 3-methoxy-4-hydroxymandelate in the cytosol. 3-Methoxy-4-hydroxyphenylglycolaldehyde:NAD+ oxidoreductase (EC 1.2.1.5), encoded by Aldh1a3 or Aldh3b2 or LOC100756470 or LOC100757371 or LOC100755596.
- hydrogen peroxide + dopaminium(1+) ⇌ 2 h2o + dopamine o-quinone in the cytosol. RE3095, encoded by Tpo or Prdx6.
- udp-d-glucuronate + dopaminium(1+) → H+ + udp c9h11n2o12p2 + dopamine-4-o-glucuronide in the cytosol. Dopamine 4-O-Glucuronidation, encoded by (Chpf and Chsy1) or Chsy3 or Csgalnact2 or Csgalnact1.
- udp-d-glucuronate + dopaminium(1+) → H+ + udp c9h11n2o12p2 + dopamine-3-o-glucuronide in the cytosol. Dopamine 3-O-Glucuronidation, encoded by (Chsy1 and Chpf) or (Chsy3 and Chpf) or Csgalnact1 or Csgalnact2.
- o2 + 2 5,6-Dihydroxyindole → 2 h2o + 2 indole-5,6-quinone in the cytosol. 5, 6-Dihydroxyindole:Oxygen Oxidoreductase, encoded by LOC100752294.
- h2o + o2 + l-tyrosine → ammonium + hydrogen peroxide + 3-(4-hydroxyphenyl)pyruvate in the cytosol. L-Tyrosine:Oxygen Oxidoreductase (Deaminating) (EC 1.4.3.2), encoded by Il4i1.
- 2-oxoglutarate + l-tyrosine ⇌ l-glutamate(1-) + 3-(4-hydroxyphenyl)pyruvate in the cytosol. tyrosine transaminase (EC 2.6.1.1, 2.6.1.5, 2.6.1.57), encoded by Got1 or Tat.
- 2-oxoglutarate + l-tyrosine ⇌ l-glutamate(1-) + 3-(4-hydroxyphenyl)pyruvate in the mitochondrion. tyrosine transaminase, mitochondrial, encoded by Tat or Got2.

Subsystem: TYROSINE METABOLISM